Basal transcription factors - Thermococcus sp. P6
KEGG pathway thy03022
Organism: Thermococcus sp. P6 (Prokaryotes > Archaea > Methanobacteriota > Thermococcus)
The steps and any description are KEGG's general ones. This genome's genes are matched to them by orthology.
Class: Genetic Information Processing > Transcription

[Genes]
* tfb (A3L12_02055): transcription initiation factor IIB [K03124]
* tfb (A3L12_06565): transcription initiation factor IIB [K03124]
* A3L12_02220: TATA-box-binding protein [K03120]
* A3L12_04065: transcription factor [K03136]
